Organism: Homo sapiens
Category: Metabolite Pathway / Metabolic

## Description
A triglyceride (TG, triacylglycerol, TAG, or triacylglyceride) is an ester derived from glycerol and three fatty acids. Triglycerides are the main constituents of body fat in humans and other animals, as well as vegetable fat. They are also present in the blood to enable the bidirectional transference of adipose fat and blood glucose from the liver, and are a major component of human skin oils. (Wikipedia) De novo biosynthesis of triglycerides is also known as the phosphatidic acid pathway, and it is mainly associated with the liver and adipose tissue. All membrane-localized enzymes are coloured dark green in the image. First, dihydroxyacetone phosphate (or glycerone phosphate) from glycolysis is used by the cytosolic enzyme glycerol-3-phosphate dehydrogenase [NAD(+)] to synthesize sn-glycerol 3-phosphate. Second, the mitochondrial outer membrane enzyme glycerol-3-phosphate acyltransferase esterifies an acyl-group to the sn-1 position of sn-glycerol 3-phosphate to form 1-acyl-sn-glycerol 3-phosphate (lysophosphatidic acid or LPA). The next three steps are localized to the endoplasmic reticulum membrane. The enzyme 1-acyl-sn-glycerol-3-phosphate acyltransferase converts LPA into phosphatidic acid (1,2-diacyl-sn-glycerol 3-phosphate) by esterifying an acyl-group to the sn-2 position of the glycerol backbone. Next, magnesium-dependent phosphatidate phosphatase catalyzes the conversion of phosphatidic acid into diacylglycerol. Last, the enzyme diacylglycerol O-acyltransferase synthesizes triacylglycerol from diacylglycerol and a fatty acyl-CoA.

## Proteins
Glycerol-3-phosphate acyltransferase 1, mitochondrial (GPAM, Q9HCL2); Glycerol-3-phosphate dehydrogenase [NAD(+)], cytoplasmic (GPD1, P21695); 1-acyl-sn-glycerol-3-phosphate acyltransferase alpha (AGPAT1, Q99943); Diacylglycerol O-acyltransferase 1 (DGAT1, O75907); Phosphatidate phosphatase LPIN1 (LPIN1, Q14693)

## Metabolites
Adrenoyl-CoA; Clupanodonoyl-CoA; Coenzyme A; DG(20:1(11Z)/22:5(7Z,10Z,13Z,16Z,19Z)/0:0); Dihydroxyacetone phosphate; Glycerol 3-phosphate; Gondoyl-CoA; Hydrogen Ion; LPA(20:1(11Z)/0:0); NAD; NADH; PA(20:1(11Z)/22:5(7Z,10Z,13Z,16Z,19Z)); Phosphate; TG(20:1(11Z)/22:5(7Z,10Z,13Z,16Z,19Z)/22:4(7Z,10Z,13Z,16Z)); Water

## Steps
1. NADH + Dihydroxyacetone phosphate + Hydrogen Ion => NAD + Glycerol 3-phosphate; catalyst: Glycerol-3-phosphate dehydrogenase [NAD(+)], cytoplasmic (GPD1)
2. Gondoyl-CoA + Glycerol 3-phosphate => Coenzyme A + LPA(20:1(11Z)/0:0); catalyst: Glycerol-3-phosphate acyltransferase 1, mitochondrial (GPAM)
3. Clupanodonoyl-CoA + LPA(20:1(11Z)/0:0) => Coenzyme A + PA(20:1(11Z)/22:5(7Z,10Z,13Z,16Z,19Z)); catalyst: 1-acyl-sn-glycerol-3-phosphate acyltransferase alpha (AGPAT1)
4. Water + PA(20:1(11Z)/22:5(7Z,10Z,13Z,16Z,19Z)) => DG(20:1(11Z)/22:5(7Z,10Z,13Z,16Z,19Z)/0:0) + Phosphate; catalyst: Phosphatidate phosphatase LPIN1 (LPIN1)
5. DG(20:1(11Z)/22:5(7Z,10Z,13Z,16Z,19Z)/0:0) + Adrenoyl-CoA => Coenzyme A + TG(20:1(11Z)/22:5(7Z,10Z,13Z,16Z,19Z)/22:4(7Z,10Z,13Z,16Z)); catalyst: Diacylglycerol O-acyltransferase 1 (DGAT1)

## Linked pathways
Glycolysis via Dihydroxyacetone phosphate

## References
PMID 18238778, PMID 21873652, PMID 16214399, PMID 8944226, PMID 24549054, PMID 7772607, PMID 14702039, PMID 17974005

Pathway: De Novo Triacylglycerol Biosynthesis TG(20:1(11Z)/22:5(7Z,10Z,13Z,16Z,19Z)/22:4(7Z,10Z,13Z,16Z)) (SMP0022970, PW023845)